Cardiolipin Biosynthesis CL(i-13:0/14:0/19:0/24:0) (SMP0231395, PW233138)

Organism: Homo sapiens
Category: Metabolite Pathway / Metabolic

Summary:
Cardiolipin (CL) is an important component of the inner mitochondrial membrane where it constitutes about 20% of the total lipid composition. It is essential for the optimal function of numerous enzymes that are involved in mitochondrial energy metabolism (Wikipedia). Cardiolipin biosynthesis occurs mainly in the mitochondria, but there also exists an alternative synthesis route for CDP-diacylglycerol that takes place in the endoplasmic reticulum. This second route may supplement this pathway. All membrane-localized enzymes are coloured dark green in the image. First, dihydroxyacetone phosphate (or glycerone phosphate) from glycolysis is used by the cytosolic enzyme glycerol-3-phosphate dehydrogenase [NAD(+)] to synthesize sn-glycerol 3-phosphate. Second, the mitochondrial outer membrane enzyme glycerol-3-phosphate acyltransferase esterifies an acyl-group to the sn-1 position of sn-glycerol 3-phosphate to form 1-acyl-sn-glycerol 3-phosphate (lysophosphatidic acid or LPA). Third, the enzyme 1-acyl-sn-glycerol-3-phosphate acyltransferase converts LPA into phosphatidic acid (PA or 1,2-diacyl-sn-glycerol 3-phosphate) by esterifying an acyl-group to the sn-2 position of the glycerol backbone. PA is then transferred to the inner mitochondrial membrane to continue cardiolipin synthesis. Fourth, magnesium-dependent phosphatidate cytidylyltransferase catalyzes the conversion of PA into CDP-diacylglycerol. Fifth, CDP-diacylglycerol--glycerol-3-phosphate 3-phosphatidyltransferase synthesizes phosphatidylglycerophosphate (PGP). Sixth, phosphatidylglycerophosphatase and protein-tyrosine phosphatase dephosphorylates PGP to form phosphatidylglycerol (PG). Last, cardiolipin synthase catalyzes the synthesis of cardiolipin by transferring a phosphatidyl group from a second CDP-diacylglycerol to PG. It requires a divalent metal cation cofactor.

Reactions among these elements:
1. Dihydroxyacetone phosphate + NADH => Glycerol 3-phosphate + NAD; catalysed by Glycerol-3-phosphate dehydrogenase [NAD(+)], cytoplasmic (GPD1)
2. Isotridecanoyl-CoA + Glycerol 3-phosphate => Coenzyme A + LysoPA(i-13:0/0:0); catalysed by Glycerol-3-phosphate acyltransferase (GPAM)

Proteins:
Glycerol-3-phosphate dehydrogenase [NAD(+)], cytoplasmic (GPD1, P21695); 1-Acyl-sn-glycerol-3-phosphate acyltransferase epsilon (AGPAT5, Q9NUQ2); Phosphatidate cytidylyltransferase 2 (CDS2, O95674); CDP-diacylglycerol--glycerol-3-phosphate 3-phosphatidyltransferase, mitochondrial (PGS1, Q32NB8); Phosphatidylglycerophosphatase and protein-tyrosine phosphatase 1 (PTPMT1, Q8WUK0); Cardiolipin synthase (CRLS1, Q9UJA2); Glycerol-3-phosphate acyltransferase

Genes in the diagram:
GPAM

Metabolites:
Coenzyme A; Cytidine monophosphate; Cytidine triphosphate; Dihydroxyacetone phosphate; Glycerol 3-phosphate; Hydrogen Ion; Isotridecanoyl-CoA; LysoPA(i-13:0/0:0); NAD; NADH; PG(16:0/16:0); Phosphate; Pyrophosphate; Tetradecanoyl-CoA ; Water

References:
PMID 16678169, PMID 21173190, PMID 22409430, PMID 16460752, PMID 24549054, PMID 7772607, PMID 14702039, PMID 17974005